Homologous recombination - Campylobacter fetus subsp. venerealis 97/608
KEGG pathway cfx03440
Organism: Campylobacter fetus subsp. venerealis 97/608 (Prokaryotes > Bacteria > Campylobacterota > Campylobacter)
The steps and any description are KEGG's general ones. This genome's genes are matched to them by orthology.
Class: Genetic Information Processing > Replication and repair

Homologous recombination (HR) is essential for the accurate repair of DNA double-strand breaks (DSBs), potentially lethal lesions. HR takes place in the late S-G2 phase of the cell cycle and involves the generation of a single-stranded region of DNA, followed by strand invasion, formation of a Holliday junction, DNA synthesis using the intact strand as a template, branch migration and resolution. It is investigated that RecA/Rad51 family proteins play a central role. The breast cancer susceptibility protein Brca2 and the RecQ helicase BLM (Bloom syndrome mutated) are tumor suppressors that maintain genome integrity, at least in part, through HR.

## Genes
* recJ (CFV97608_1878): single-stranded DNA-specific exonuclease [K07462; EC 3.1.-.-]
* ssb (CFV97608_1184): single-strand DNA binding protein [K03111]
* CFV97608_a0020: single-stranded DNA binding protein [K03111]
* CFV97608_1884: single-stranded DNA-binding protein [K03111]
* recR (CFV97608_1189): recombination protein [K06187]
* recA (CFV97608_0204): recombinase [K03553]
* ruvA (CFV97608_0872): RuvABC resolvasome, subunit RuvA [K03550]
* ruvB (CFV97608_0527): RuvABC resolvasome, subunit RuvB [K03551; EC 5.6.2.4]
* ruvC (CFV97608_1985): RuvABC resolvasome, subunit RuvC [K01159; EC 3.1.21.10]
* recG (CFV97608_0678): ATP-dependent DNA helicase [K03655; EC 5.6.2.4]
* addA (CFV97608_0387): AddAB recombination complex, helicase AddA [K03582; EC 3.1.11.5]
* dnaE (CFV97608_1391): DNA polymerase III, alpha subunit [K02337; EC 2.7.7.7]
* dnaN (CFV97608_0002): DNA polymerase III, beta subunit [K02338; EC 2.7.7.7]
* dnaX (CFV97608_1561): DNA polymerase III, gamma and tau subunits [K02343; EC 2.7.7.7]
* holA (CFV97608_1182): DNA polymerase III, delta subunit [K02340; EC 2.7.7.7]
* holB (CFV97608_1166): DNA polymerase III, delta prime subunit [K02341; EC 2.7.7.7]
* dnaQ (CFV97608_0927): DNA polymerase III, epsilon subunit [K02342; EC 2.7.7.7]
* priA (CFV97608_0928): primosomal protein N' [K04066; EC 5.6.2.4]
